# De Novo Triacylglycerol Biosynthesis TG(15:0/20:5(5Z,8Z,11Z,14Z,17Z)/20:2(11Z,14Z)) (SMP0159228)

Organism: Bos taurus
Category: Metabolite Pathway / Metabolic
Propagated by homology from SMP0032709

## Summary
A triglyceride (TG, triacylglycerol, TAG, or triacylglyceride) is an ester derived from glycerol and three fatty acids. Triglycerides are the main constituents of body fat in humans and other animals, as well as vegetable fat. They are also present in the blood to enable the bidirectional transference of adipose fat and blood glucose from the liver, and are a major component of human skin oils. (Wikipedia) De novo biosynthesis of triglycerides is also known as the phosphatidic acid pathway, and it is mainly associated with the liver and adipose tissue. All membrane-localized enzymes are coloured dark green in the image. First, dihydroxyacetone phosphate (or glycerone phosphate) from glycolysis is used by the cytosolic enzyme glycerol-3-phosphate dehydrogenase [NAD(+)] to synthesize sn-glycerol 3-phosphate. Second, the mitochondrial outer membrane enzyme glycerol-3-phosphate acyltransferase esterifies an acyl-group to the sn-1 position of sn-glycerol 3-phosphate to form 1-acyl-sn-glycerol 3-phosphate (lysophosphatidic acid or LPA). The next three steps are localized to the endoplasmic reticulum membrane. The enzyme 1-acyl-sn-glycerol-3-phosphate acyltransferase converts LPA into phosphatidic acid (1,2-diacyl-sn-glycerol 3-phosphate) by esterifying an acyl-group to the sn-2 position of the glycerol backbone. Next, magnesium-dependent phosphatidate phosphatase catalyzes the conversion of phosphatidic acid into diacylglycerol. Last, the enzyme diacylglycerol O-acyltransferase synthesizes triacylglycerol from diacylglycerol and a fatty acyl-CoA.

## Reactions among these elements
1. Dihydroxyacetone phosphate + NADH => Glycerol 3-phosphate + NAD; catalyst: Glycerol-3-phosphate dehydrogenase [NAD(+)], cytoplasmic (GPD1)
2. Pentadecanoyl-CoA + Glycerol 3-phosphate => Coenzyme A + LysoPA(15:0/0:0); catalyst: Glycerol-3-phosphate acyltransferase (GNPAT), glycerol-3-phosphate acyltransferase
3. LysoPA(15:0/0:0) + Eicosapentaenoyl-CoA => Coenzyme A + PA(15:0/20:5(5Z,8Z,11Z,14Z,17Z)); catalyst: 1-Acyl-sn-glycerol-3-phosphate acyltransferase (AGPAT1)
4. PA(15:0/20:5(5Z,8Z,11Z,14Z,17Z)) + Water => DG(15:0/20:5(5Z,8Z,11Z,14Z,17Z)/0:0) + Phosphate; catalyst: Phosphatidate phosphatase
5. DG(15:0/20:5(5Z,8Z,11Z,14Z,17Z)/0:0) + Eicosadienoyl-CoA => TG(15:0/20:5(5Z,8Z,11Z,14Z,17Z)/20:2(11Z,14Z)) + Coenzyme A; catalyst: Diacylglycerol O-acyltransferase

## Proteins
Glycerol-3-phosphate dehydrogenase [NAD(+)], cytoplasmic (GPD1, Q5EA88)

## Metabolites
Coenzyme A; DG(15:0/20:5(5Z,8Z,11Z,14Z,17Z)/0:0); Dihydroxyacetone phosphate; Eicosadienoyl-CoA; Eicosapentaenoyl-CoA; Glycerol 3-phosphate; Hydrogen Ion; LysoPA(15:0/0:0); NAD; NADH; PA(15:0/20:5(5Z,8Z,11Z,14Z,17Z)); Pentadecanoyl-CoA; Phosphate; TG(15:0/20:5(5Z,8Z,11Z,14Z,17Z)/20:2(11Z,14Z)); Water

## References
PMID 16305752, PMID 16276094, PMID 11860120, PMID 19393038, PMID 11827942, PMID 12077321